One subsystem of blankName (saracardoso/Metabolic_Models), a genome-scale metabolic model of Homo sapiens: 572 reactions and 55 genes (part 4 of 4).

reaction | equation | compartment | EC | gene rule | PMID
glucuronidation of atorvastatin to atorvastatin ether glucuronide (G1) in hepatocytes | 2 UDP-glucuronate + atorvastatin-acid => 2 H+ + 2 UDP + atorvastatin-ether-glucuronide -G1 | endoplasmic reticulum | 2.4.1.17 | UGT1A9 or UGT1A3 or UGT1A4 | 17470524 Closed in the default model.
spontaneous conversion of atorvastatin ether glucuronide (G1) to atorvastatin-acid | 2 H2O + atorvastatin-ether-glucuronide -G1 => 2 glucuronate + atorvastatin-acid | endoplasmic reticulum | - | - | 17470524 Closed in the default model.
efflux of atorvastatin lactone by P-gp from the enterocytes into lumen | ATP [cytosol] + H2O [cytosol] + atorvastatin-lactone [cytosol] => ADP [cytosol] + H+ [cytosol] + Pi [cytosol] + atorvastatin-lactone [extracellular] | several | 3.6.3.44 | ABCB1 | 15616150 Closed in the default model.
uptake of atorvastatin-lactone into hepatocytes | HCO3- [cytosol] + atorvastatin-lactone [extracellular] => HCO3- [extracellular] + atorvastatin-lactone [cytosol] | several | - | SLCO1B1 or SLCO2B1 | - Closed in the default model.
ATVLACitr | atorvastatin-lactone [cytosol] => atorvastatin-lactone [endoplasmic reticulum] | several | - | - | - Closed in the default model.
passive diffusion of atorvastatin lactone into hepatocytes | atorvastatin-lactone [extracellular] => atorvastatin-lactone [cytosol] | several | - | - | 21710988, 14531725 Closed in the default model.
passive diffusion of atorvastatin into enterocytes | atorvastatin-acid [extracellular] => atorvastatin-acid [cytosol] | several | - | - | 21710988, 14531725 Closed in the default model.
excretion of carboxy-gliclazide into bile | ATP [cytosol] + H2O [cytosol] + carboxy-gliclazide [cytosol] => ADP [cytosol] + H+ [cytosol] + Pi [cytosol] + carboxy-gliclazide [extracellular] | several | - | - | 1794262 Closed in the default model.
oxidation of methyl-hydroxy-gliclazide to carboxy-gliclazide in hepatocytes | O2 + Methyl-hydroxy-gliclazide => H+ + H2O + carboxy-gliclazide | endoplasmic reticulum | - | - | 18204476, 1794262, 17517049, 8825191, 3984386 Closed in the default model.
CRGLZitr | carboxy-gliclazide [endoplasmic reticulum] => carboxy-gliclazide [cytosol] | several | - | - | - Closed in the default model.
excretion of carboxy-gliclazide into hepatic vein | carboxy-gliclazide [cytosol] => carboxy-gliclazide [extracellular] | several | - | - | 8825191 Closed in the default model.
hydroxylation of cerivastatin-M1 to M24 in hepatocytes | H+ + NADPH + O2 + cerivastatin-M1 => H2O + NADP+ + cerivastatin-M24 | endoplasmic reticulum | 1.14.14.1, 1.14.13.- | CYP2C8 or CYP3A4 | 10976657, 12433802, 9172950, 10976657, 20739906, 9804052, 11129127 Closed in the default model.
CRVSM24itr | cerivastatin-M24 [endoplasmic reticulum] => cerivastatin-M24 [cytosol] | several | - | - | - Closed in the default model.
efflux of cerivastatin-M24 into bile | ATP [cytosol] + H2O [cytosol] + cerivastatin-M24 [cytosol] => ADP [cytosol] + H+ [cytosol] + Pi [cytosol] + cerivastatin-M24 [extracellular] | several | - | ABCG2 | - Closed in the default model.
exit of cerivastatin-M24 into hepatic vein | cerivastatin-M24 [cytosol] => cerivastatin-M24 [extracellular] | several | - | - | 10976657 Closed in the default model.
exit of cerivastatin-M1 into hepatic vein | cerivastatin-M1 [cytosol] => cerivastatin-M1 [extracellular] | several | - | - | 10976657 Closed in the default model.
demethylation of cerivastatin-M23 to M24 in hepatocytes | 2 H+ + NADPH + O2 + SAH + cerivastatin-M23 => H2O2 + NADP+ + SAM + cerivastatin-M24 | endoplasmic reticulum | 1.14.14.1, 1.14.13.- | CYP2C8 or CYP3A4 | 10976657, 12433802, 9172950, 10976657, 20739906, 9804052, 11129127 Closed in the default model.
cerivastatin uptake by hepatocytes by active transport | ATP [cytosol] + H2O [cytosol] + cerivastatin [extracellular] => ADP [cytosol] + H+ [cytosol] + Pi [cytosol] + cerivastatin [cytosol] | several | - | - | 10976657 Closed in the default model.
efflux of cerivastatin by P-gp or BCRP from the enterocytes into lumen | ATP [cytosol] + H2O [cytosol] + cerivastatin [cytosol] => ADP [cytosol] + H+ [cytosol] + Pi [cytosol] + cerivastatin [extracellular] | several | 3.6.3.44 | ABCB1 or ABCG2 | 20103563 Closed in the default model.
cerivastatin uptake by enterocytes | cerivastatin [extracellular] => cerivastatin [cytosol] | several | - | - | 10976657 Closed in the default model.
CRVSitr | cerivastatin [cytosol] => cerivastatin [endoplasmic reticulum] | several | - | - | - Closed in the default model.
demethylation of cerivastatin to M1 in hepatocytes | 2 H+ + NADPH + O2 + SAH + cerivastatin => H2O2 + NADP+ + SAM + cerivastatin-M1 | endoplasmic reticulum | 1.14.14.1, 1.14.13.- | CYP2C8 or CYP3A4 | 12433802, 9172950, 10976657, 20739906, 9804052, 11129127 Closed in the default model.
glucuronidation of cerivastatin-M1 | UDP-glucuronate + cerivastatin-M1 => H+ + UDP + cerivastatin-M1-glucuronide | endoplasmic reticulum | 2.4.1.17 | UGT1A1 or UGT1A3 | 9172950, 11950779, 15801541
beta-glucuronidase of cerivastatin-M1-glucuronide to M1 form | H2O + cerivastatin-M1-glucuronide => glucuronate + cerivastatin-M1 | endoplasmic reticulum | 3.2.1.31 | GUSB | 9172950, 11950779, 15801541
spontaneous conversion of glucuronide to cerivastatin-M22 in hepatocytes | SAM + cerivastatin-M1-glucuronide => glucuronate + H+ + SAH + cerivastatin-M22 | endoplasmic reticulum | - | - | 9172950, 11950779, 15801541 Closed in the default model.
CRVSM22itr | cerivastatin-M22 [endoplasmic reticulum] => cerivastatin-M22 [cytosol] | several | - | - | - Closed in the default model.
de-lactonization of cerivastatin-M22 to cerivastatin-M1 in hepatocytes | H+ + H2O + SAH + cerivastatin-M22 => SAM + cerivastatin-M1 | cytosol | - | - | 9172950, 11950779, 15801541 Closed in the default model.
efflux of cerivastatin-M1 into bile | ATP [cytosol] + H2O [cytosol] + cerivastatin-M1 [cytosol] => ADP [cytosol] + H+ [cytosol] + Pi [cytosol] + cerivastatin-M1 [extracellular] | several | - | ABCG2 | - Closed in the default model.
hydroxylation of cerivastatin to M23 in hepatocytes | H+ + NADPH + O2 + cerivastatin => H2O + NADP+ + cerivastatin-M23 | endoplasmic reticulum | 1.14.14.1 | CYP2C8 | 12433802, 9172950, 10976657, 20739906, 9804052, 11129127 Closed in the default model.
glucuronidation of cerivastatin-M23 | UDP-glucuronate + cerivastatin-M23 => H+ + UDP + cerivastatin-M23-glucuronide | endoplasmic reticulum | 2.4.1.17 | UGT1A1 or UGT1A3 | 9172950, 11950779, 15801541
beta-glucuronidase of cerivastatin-M23-glucuronide to M23 form | H2O + cerivastatin-M23-glucuronide => glucuronate + cerivastatin-M23 | endoplasmic reticulum | 3.2.1.31 | GUSB | 9172950, 11950779, 15801541
spontaneous conversion of glucuronide to cerivastatin-M31 in hepatocytes | SAM + cerivastatin-M23-glucuronide => glucuronate + H+ + SAH + cerivastatin-M31 | endoplasmic reticulum | - | - | 9172950, 11950779, 15801541 Closed in the default model.
cerivastatin uptake by hepatocytes | HCO3- [cytosol] + cerivastatin [extracellular] => HCO3- [extracellular] + cerivastatin [cytosol] | several | - | SLCO1B1 | - Closed in the default model.
uptake of cyclosporine by the enterocytes | cyclosporine [extracellular] => cyclosporine [cytosol] | several | - | - | 1540489 Closed in the default model.
efflux of cyclosporine by P-gp from the enterocytes into lumen | ATP [cytosol] + H2O [cytosol] + cyclosporine [cytosol] => ADP [cytosol] + H+ [cytosol] + Pi [cytosol] + cyclosporine [extracellular] | several | 3.6.3.44 | ABCB1 | 20103563 Closed in the default model.
CSAitr | cyclosporine [cytosol] => cyclosporine [endoplasmic reticulum] | several | - | - | - Closed in the default model.
formation of deoxy-fluvastatin-dinor | CoA + H2O + NAD+ + fluvastatin => acetyl-CoA + H+ + H2O2 + NADH + deoxy-fluvastatin-dinor | peroxisome | 1.3.3.6, 4.2.1.17, 1.1.1.35, 2.3.1.16 | ACAA1 or EHHADH or HSD17B4 or ACOX1 | 9804052, 8104114 Closed in the default model.
oxidation of fluvastatin to N-desisopropyl-fluvastatin in hepatocytes | 4 H+ + NADPH + O2 + 3 SAH + fluvastatin => H2O2 + NADP+ + 3 SAM + N-desisopropyl-fluvastatin | endoplasmic reticulum | 1.14.13.- | CYP2C9 | 10064574, 11368292, 8104114, 9804052 Closed in the default model.
excretion of dehydro-gliclazide into bile | ATP [cytosol] + H2O [cytosol] + dehydro-gliclazide [cytosol] => ADP [cytosol] + H+ [cytosol] + Pi [cytosol] + dehydro-gliclazide [extracellular] | several | - | - | 1794262 Closed in the default model.
dehydrogenation of gliclazide to dehydro-gliclazide in hepatocytes | NADP+ + Gliclazide => H+ + NADPH + dehydro-gliclazide | cytosol | - | - | 8825191 Closed in the default model.
excretion of dehydro-gliclazide into hepatic vein | dehydro-gliclazide [cytosol] => dehydro-gliclazide [extracellular] | several | - | - | 8825191 Closed in the default model.
oxidation of pravastatin to desacyl pravastatin in hepatocytes | 6 H+ + NADPH + 5 SAH + pravastatin => 2 H2O + NADP+ + 5 SAM + desacyl dehydro-pravastatin | endoplasmic reticulum | 1.14.13.- | CYP3A4 | 9929499, 1680649, 9804052, 11192474
DSPVSitr | desacyl dehydro-pravastatin [endoplasmic reticulum] <=> desacyl dehydro-pravastatin [cytosol] | several | - | - | -
efflux of desacyl dehydro-pravastatin into bile | ATP [cytosol] + H2O [cytosol] + desacyl dehydro-pravastatin [cytosol] => ADP [cytosol] + H+ [cytosol] + Pi [cytosol] + desacyl dehydro-pravastatin [extracellular] | several | - | ABCC2 or ABCB11 or ABCG2 | 16714062, 17177112 Closed in the default model.
exit of desacyl dehydro-pravastatin into hepatic vein | desacyl dehydro-pravastatin [cytosol] <=> desacyl dehydro-pravastatin [extracellular] | several | - | - | 1680649, 11192473, 9804052, 16714062, 18563955
formation of epoxy derivative of tacrolimus in hepatocytes | 3 H+ + O2 + 3 SAH + Tacrolimus => 3 SAM + 31-O-Desmethyl,19-Hydroxy,37, 39-Epoxy-tacrolimus | endoplasmic reticulum | - | - | 12190331, 7536652, 17965516, 16501005 Closed in the default model.
glucuronidation of fluvastatin | UDP-glucuronate + fluvastatin => H+ + UDP + fluvstatin-glucuronide | endoplasmic reticulum | - | - | 15801541, 11950779, 8104114 Closed in the default model.
spontaneous conversion of glucuronide to trans-lactone-fluvastatin in hepatocytes | fluvstatin-glucuronide => glucuronate + trans-lactone-fluvastatin | endoplasmic reticulum | - | - | 15801541, 11950779, 8104114 Closed in the default model.
hydrolysis of lactone to fluvastatin in hepatocytes | H2O + trans-lactone-fluvastatin => fluvastatin | endoplasmic reticulum | - | - | 15801541, 11950779, 8104114 Closed in the default model.
TLACFVSitr | trans-lactone-fluvastatin [endoplasmic reticulum] => trans-lactone-fluvastatin [cytosol] | several | - | - | - Closed in the default model.
exit of trans-lactone-fluvastatin into hepatic vein for excretion in urine | trans-lactone-fluvastatin [cytosol] => trans-lactone-fluvastatin [extracellular] | several | - | - | 8104114, 11368292 Closed in the default model.
efflux of fluvastatin into bile for excretion into faeces | ATP [cytosol] + H2O [cytosol] + fluvastatin [cytosol] => ADP [cytosol] + H+ [cytosol] + Pi [cytosol] + fluvastatin [extracellular] | several | - | - | - Closed in the default model.
uptake of fluvastatin by enterocytes | HCO3- [cytosol] + fluvastatin [extracellular] => HCO3- [extracellular] + fluvastatin [cytosol] | several | - | SLCO2B1 | - Closed in the default model.
efflux of fluvastatin from enterocytes into portal blood | fluvastatin [cytosol] => fluvastatin [extracellular] | several | - | - | 11368292 Closed in the default model.
threo isomer formation of fluvastatin | fluvastatin => threo-isomer of fluvastain | cytosol | - | - | 8104114 Closed in the default model.
exit of threo-isomer of fluvastain into hepatic vein for excretion in urine | threo-isomer of fluvastain [cytosol] => threo-isomer of fluvastain [extracellular] | several | - | - | 8104114, 11368292 Closed in the default model.
FVSitx | fluvastatin [cytosol] => fluvastatin [peroxisome] | several | - | - | - Closed in the default model.
FVSCOAhc | ATP + CoA + fluvastatin => AMP + PPi + fluvastatin-CoA form | cytosol | - | - | - Closed in the default model.
FVSCOAitx | fluvastatin-CoA form [cytosol] => fluvastatin-CoA form [peroxisome] | several | - | - | - Closed in the default model.
beta oxidation (4 cycles) & CYP oxidation of fluvastatin-CoA to des-isoproylpropionic-acid-fluvastatin-CoA in hepatocytes | 4 CoA + 2 H2O + 4 NAD+ + NADPH + 2 O2 + fluvastatin-CoA form => 4 acetyl-CoA + 3 H+ + 2 H2O2 + 4 NADH + NADP+ + des-isoproylpropionic-acid-fluvastatin-CoA | peroxisome | 1.3.3.6, 4.2.1.17, 1.1.1.35, 2.3.1.16, 1.14.13.- | ACAA1 or EHHADH or HSD17B4 or CYP2C9 or ACOX1 | 9804052, 8104114 Closed in the default model.
PROFVSCOAitx | des-isoproylpropionic-acid-fluvastatin-CoA [peroxisome] => des-isoproylpropionic-acid-fluvastatin-CoA [cytosol] | several | - | - | - Closed in the default model.
thioesterase/ hydrolase for release of des-isoproylpropionic-acid-fluvastatin in hepatocytes | H2O + 2 SAM + des-isoproylpropionic-acid-fluvastatin-CoA => CoA + 2 H+ + 2 SAH + des-isoproylpropionic-acid-fluvastatin | cytosol | - | - | 9804052, 8104114 Closed in the default model.
exit of des-isoproylpropionic-acid-fluvastatin into hepatic vein | des-isoproylpropionic-acid-fluvastatin [cytosol] => des-isoproylpropionic-acid-fluvastatin [extracellular] | several | - | - | 8104114, 11368292 Closed in the default model.
FVSitr | fluvastatin [cytosol] => fluvastatin [endoplasmic reticulum] | several | - | - | - Closed in the default model.
excretion of gliclazide into bile | ATP [cytosol] + H2O [cytosol] + Gliclazide [cytosol] => ADP [cytosol] + H+ [cytosol] + Pi [cytosol] + Gliclazide [extracellular] | several | - | - | 1794262 Closed in the default model.
uptake of gliclazide into enterocytes | Gliclazide [extracellular] => Gliclazide [cytosol] | several | - | - | 18844675, 1794262 Closed in the default model.
GLZitr | Gliclazide [cytosol] => Gliclazide [endoplasmic reticulum] | several | - | - | - Closed in the default model.
oxidation of gliclazide to methyl-hydroxy-gliclazide in hepatocytes | H+ + NADPH + O2 + Gliclazide => H2O + NADP+ + Methyl-hydroxy-gliclazide | endoplasmic reticulum | 1.14.13.-, 1.14.14.1 | CYP2C18 or CYP2C9 or CYP2C19 | 18204476, 1794262, 17517049, 8825191, 3984386 Closed in the default model.
MHGLZitr | Methyl-hydroxy-gliclazide [endoplasmic reticulum] => Methyl-hydroxy-gliclazide [cytosol] | several | - | - | - Closed in the default model.
excretion of Methyl-hydroxy-gliclazide into bile | ATP [cytosol] + H2O [cytosol] + Methyl-hydroxy-gliclazide [cytosol] => ADP [cytosol] + H+ [cytosol] + Pi [cytosol] + Methyl-hydroxy-gliclazide [extracellular] | several | - | - | 1794262 Closed in the default model.
excretion of Methyl-hydroxy-gliclazide into hepatic vein | Methyl-hydroxy-gliclazide [cytosol] => Methyl-hydroxy-gliclazide [extracellular] | several | - | - | 8825191 Closed in the default model.
oxidation of losartan to active metabolite EXP3174 (M6) in hepatocytes | O2 + Losartan => H+ + H2O + Losartan-E3174/ losartan-M6 | endoplasmic reticulum | 1.14.13.- | CYP2C9 or CYP3A4 | 16029066, 7736913, 1352222, 8529329, 7736926, 11408373 Closed in the default model.
glucuronidation of losartan-M6 to losartan-M4 in hepatocytes | UDP-glucuronate + Losartan-E3174/ losartan-M6 => UDP + Losartan-M4 (glucuronide derivative) | endoplasmic reticulum | - | - | 16029066, 1352222, 18378273 Closed in the default model.
LST4EXPitr | Losartan-E3174/ losartan-M6 [endoplasmic reticulum] => Losartan-E3174/ losartan-M6 [cytosol] | several | - | - | - Closed in the default model.
uptake of Losartan-E3174 into hepatocytes | chloride [cytosol] + Losartan-E3174/ losartan-M6 [extracellular] => chloride [extracellular] + Losartan-E3174/ losartan-M6 [cytosol] | several | - | - | 12024214 Closed in the default model.
efflux of Torasemide-M1 into hepatic vein | chloride [extracellular] + Torasemide-M1 [cytosol] => chloride [cytosol] + Torasemide-M1 [extracellular] | several | - | - | 9474471 Closed in the default model.
uptake of Losartan-N2-glucuronide / Losartan-M7 into hepatocytes | chloride [cytosol] + Losartan-N2-glucuronide / Losartan-M7 [extracellular] => chloride [extracellular] + Losartan-N2-glucuronide / Losartan-M7 [cytosol] | several | - | - | 12024214 Closed in the default model.
efflux of Torasemide-M3 into hepatic vein | chloride [extracellular] + Torasemide-M3 [cytosol] => chloride [cytosol] + Torasemide-M3 [extracellular] | several | - | - | 9474471 Closed in the default model.
uptake of losartan via antiport into enterocytes | chloride [cytosol] + Losartan [extracellular] => chloride [extracellular] + Losartan [cytosol] | several | - | - | 12024214 Closed in the default model.
efflux of Torasemide-M5 into hepatic vein | chloride [extracellular] + Torasemide-M5 [cytosol] => chloride [cytosol] + Torasemide-M5 [extracellular] | several | - | - | 9474471 Closed in the default model.
efflux of Torasemide into hepatic vein | chloride [extracellular] + Torasemide [cytosol] => chloride [cytosol] + Torasemide [extracellular] | several | - | - | 9474471 Closed in the default model.
uptake of torasemide into enterocytes via antiport | HCO3- [cytosol] + Torasemide [extracellular] => HCO3- [extracellular] + Torasemide [cytosol] | several | - | - | - Closed in the default model.
TMDitr | Torasemide [cytosol] => Torasemide [endoplasmic reticulum] | several | - | - | - Closed in the default model.
tolyl methylhydroxylation of torasemide in hepatocytes | H+ + NADPH + O2 + Torasemide => H2O + NADP+ + Torasemide-M1 | endoplasmic reticulum | 1.14.13.- | CYP2C9 | 7891318, 9474471, 15592327, 16969365, 19442083 Closed in the default model.
oxidation of torasemide-M1 to M5 in hepatocytes | O2 + Torasemide-M1 => H+ + H2O + Torasemide-M5 | endoplasmic reticulum | 1.14.13.- | CYP2C9 | 7891318, 9474471, 15592327, 16969365, 19442083 Closed in the default model.
TMDM1itr | Torasemide-M1 [endoplasmic reticulum] => Torasemide-M1 [cytosol] | several | - | - | - Closed in the default model.
hydroxylation of torasemide to torasemide-M3 in hepatocytes | H+ + NADPH + O2 + Torasemide => H2O + NADP+ + Torasemide-M3 | endoplasmic reticulum | - | - | 7891318, 9474471, 15592327, 16969365, 19442083 Closed in the default model.
uptake of torasemide into hepatocytes via OAT1 | AKG [cytosol] + Na+ [extracellular] + Torasemide [extracellular] => AKG [extracellular] + Na+ [cytosol] + Torasemide [cytosol] | several | - | SLC22A6 | 15039295, 16934049, 15592327, 10919840 Closed in the default model.
uptake of torasemide into enterocytes via diffusion | Torasemide [extracellular] => Torasemide [cytosol] | several | - | - | - Closed in the default model.
efflux of losartan by P-gp from the enterocytes into lumen | ATP [cytosol] + H2O [cytosol] + Losartan [cytosol] => ADP [cytosol] + H+ [cytosol] + Pi [cytosol] + Losartan [extracellular] | several | 3.6.3.44 | ABCB1 | 20103563 Closed in the default model.
uptake of losartan via diffusion into enterocytes | Losartan [extracellular] => Losartan [cytosol] | several | - | - | 10725273, 18824524 Closed in the default model.
LSTNitr | Losartan [cytosol] => Losartan [endoplasmic reticulum] | several | - | - | - Closed in the default model.
formation of losartan-N1-glucuronide in hepatocytes | UDP-glucuronate + Losartan => UDP + Losartan-N1-glucuronide | endoplasmic reticulum | 2.4.1.17 | UGT1A10 | 18378273 Closed in the default model.
oxidation of losartan to Losartan-M1 in hepatocytes | H+ + NADPH + O2 + Losartan => H2O + NADP+ + Losartan-M1 | endoplasmic reticulum | 1.14.13.- | CYP2C9 or CYP3A4 | 16029066, 1352222, 18378273 Closed in the default model.
oxidation of losartan to Losartan-M2 in hepatocytes | H+ + NADPH + O2 + Losartan => H2O + NADP+ + Losartan-M2 | endoplasmic reticulum | 1.14.13.- | CYP2C9 or CYP3A4 | 16029066, 1352222, 18378273 Closed in the default model.
oxidation of losartan to Losartan-M5 in hepatocytes | H+ + NADPH + O2 + Losartan => H2O + NADP+ + Losartan-M5 | endoplasmic reticulum | 1.14.13.- | CYP2C9 or CYP3A4 | 16029066, 1352222, 18378273 Closed in the default model.
glucuronidation of losartan to losartan-M7/Losartan-N2-glucuronide in hepatocytes | UDP-glucuronate + Losartan => UDP + Losartan-N2-glucuronide / Losartan-M7 | endoplasmic reticulum | 2.4.1.17 | UGT2B7 or UGT2B17 or UGT1A9 or UGT1A1 or UGT1A8 or UGT1A10 or UGT1A3 or UGT1A7 or UGT1A4 | 16029066, 1352222, 18378273 Closed in the default model.
LSTNM7itr | Losartan-N2-glucuronide / Losartan-M7 [endoplasmic reticulum] => Losartan-N2-glucuronide / Losartan-M7 [cytosol] | several | - | - | - Closed in the default model.
reconversion of open acid form to lactone form of lovastatin | ATP + lovastatin-hydroxyacid form => AMP + PPi + lovastatin lactone form | cytosol | - | - | 11560866, 7905377, 11950779
conversion of pro-durg lovastatin to active hydroxyacid form in hepatocytes | H2O + lovastatin lactone form => H+ + lovastatin-hydroxyacid form | cytosol | 3.1.1.2 | PON3 | 9929499, 15772423, 1929403
efflux of lovastatin acid by P-gp from the enterocytes into lumen | ATP [cytosol] + H2O [cytosol] + lovastatin-hydroxyacid form [cytosol] => ADP [cytosol] + H+ [cytosol] + Pi [cytosol] + lovastatin-hydroxyacid form [extracellular] | several | 3.6.3.44 | ABCB1 | 20103563 Closed in the default model.
LVSTACIDitr | lovastatin-hydroxyacid form [cytosol] => lovastatin-hydroxyacid form [endoplasmic reticulum] | several | - | - | - Closed in the default model.
hydroxylation of lovastatin-hydroxyacid form to 6-beta-hydroxy-lovastatin-acid form | H+ + NADPH + O2 + lovastatin-hydroxyacid form => H2O + NADP+ + 6'-beta-hydroxy-lovastatin-acid form | endoplasmic reticulum | 1.14.13.-, 1.14.14.1 | CYP3A5 or CYP2C8 or CYP3A4 | 15998357 Closed in the default model.
6HLVSTACIDitr | 6'-beta-hydroxy-lovastatin-acid form [endoplasmic reticulum] => 6'-beta-hydroxy-lovastatin-acid form [cytosol] | several | - | - | - Closed in the default model.
hydroxylation of lovastatin-hydroxyacid form to 6-beta-hydroxy-lovastatin-acid form | H+ + NADPH + O2 + lovastatin-hydroxyacid form => 2 H2O + NADP+ + 6'-exomethylene-lovastatin-acid form | endoplasmic reticulum | 1.14.13.-, 1.14.14.1 | CYP3A5 or CYP2C8 or CYP3A4 | 15998357 Closed in the default model.
6MELVACIDitr | 6'-exomethylene-lovastatin-acid form [endoplasmic reticulum] => 6'-exomethylene-lovastatin-acid form [cytosol] | several | - | - | - Closed in the default model.
efflux of lovastatin lactone by P-gp from the enterocytes into lumen | ATP [cytosol] + H2O [cytosol] + lovastatin lactone form [cytosol] => ADP [cytosol] + H+ [cytosol] + Pi [cytosol] + lovastatin lactone form [extracellular] | several | 3.6.3.44 | ABCB1 | 20103563 Closed in the default model.
uptake of lovastatin by enterocytes | lovastatin lactone form [extracellular] <=> lovastatin lactone form [cytosol] | several | - | - | 16714062
LVSTitr | lovastatin lactone form [cytosol] <=> lovastatin lactone form [endoplasmic reticulum] | several | - | - | -
oxidation of lovastatin to 3-hydroxy-lovastatin in hepatocytes | H+ + NADPH + O2 + lovastatin lactone form => H2O + NADP+ + 3''-hydroxy-lovastatin lactone form | endoplasmic reticulum | 1.14.13.-, 1.14.14.1 | CYP3A5 or CYP2C8 or CYP3A4 | 1929403, 15998357, 11029845
3HLVSTitr | 3''-hydroxy-lovastatin lactone form [endoplasmic reticulum] <=> 3''-hydroxy-lovastatin lactone form [cytosol] | several | - | - | -
oxidation of lovastatin to 6-beta-hydroxy-lovastatin in hepatocytes | H+ + NADPH + O2 + lovastatin lactone form => H2O + NADP+ + 6'-beta-hydroxy-lovastatin lactone form | endoplasmic reticulum | 1.14.13.-, 1.14.14.1 | CYP3A5 or CYP2C8 or CYP3A4 | 1929403, 15998357, 11029845 Closed in the default model.
6HLVSTitr | 6'-beta-hydroxy-lovastatin lactone form [endoplasmic reticulum] => 6'-beta-hydroxy-lovastatin lactone form [cytosol] | several | - | - | - Closed in the default model.
oxidation of lovastatin to 6-exomethylene-lovastatin in hepatocytes | H+ + NADPH + O2 + lovastatin lactone form => 2 H2O + NADP+ + 6'-exomethylene-lovastatin lactone form | endoplasmic reticulum | 1.14.13.-, 1.14.14.1 | CYP3A5 or CYP2C8 or CYP3A4 | 1929403, 15998357, 11029845 Closed in the default model.
6MELVSTitr | 6'-exomethylene-lovastatin lactone form [endoplasmic reticulum] => 6'-exomethylene-lovastatin lactone form [cytosol] | several | - | - | - Closed in the default model.
efflux of midazolam-glucuronide into hepatic vein | Midazolam-glucuronide [cytosol] => Midazolam-glucuronide [extracellular] | several | - | - | 18256203, 7199324 Closed in the default model.
uptake of midazolam by enterocytes | Midazolam [extracellular] => Midazolam [cytosol] | several | - | - | 17498391 Closed in the default model.
efflux of midazolam by P-gp from the enterocytes into lumen | ATP [cytosol] + H2O [cytosol] + Midazolam [cytosol] => ADP [cytosol] + H+ [cytosol] + Pi [cytosol] + Midazolam [extracellular] | several | 3.6.3.44 | ABCB1 | 12751631 Closed in the default model.
MDZitr | Midazolam [cytosol] => Midazolam [endoplasmic reticulum] | several | - | - | - Closed in the default model.
MDZGLChr | UDP-glucuronate + Midazolam => UDP + Midazolam-glucuronide | endoplasmic reticulum | - | - | - Closed in the default model.
MDZGLCitr | Midazolam-glucuronide [endoplasmic reticulum] => Midazolam-glucuronide [cytosol] | several | - | - | - Closed in the default model.
pravastatin efflux into lumen for excretion into feces | ATP [cytosol] + H2O [cytosol] + pravastatin [cytosol] => ADP [cytosol] + H+ [cytosol] + Pi [cytosol] + pravastatin [extracellular] | several | - | ABCC2 or ABCG2 | 17177112 Closed in the default model.
uptake of pravastatin by enterocytes via proton coupled mechanism | H+ [extracellular] + pravastatin [extracellular] => H+ [cytosol] + pravastatin [cytosol] | several | - | - | 11192473, 1680649, 11192473 Closed in the default model.
pravastatin exit into portal blood | pravastatin [cytosol] <=> pravastatin [extracellular] | several | - | - | 11192473
uptake of pravastatin by enterocytes | HCO3- [cytosol] + pravastatin [extracellular] => HCO3- [extracellular] + pravastatin [cytosol] | several | - | SLCO2B1 | 12724351 Closed in the default model.
PVSitr | pravastatin [cytosol] <=> pravastatin [endoplasmic reticulum] | several | - | - | -
glucuronidation of pravastatin in hepatocytes | UDP-glucuronate + pravastatin => H+ + UDP + pravastatin glucuronide | endoplasmic reticulum | - | - | 1680649, 11950779 Closed in the default model.
PVSGLUCitr | pravastatin glucuronide [endoplasmic reticulum] => pravastatin glucuronide [cytosol] | several | - | - | - Closed in the default model.
efflux of pravastatin glucuronide into bile | ATP [cytosol] + H2O [cytosol] + pravastatin glucuronide [cytosol] => ADP [cytosol] + H+ [cytosol] + Pi [cytosol] + pravastatin glucuronide [extracellular] | several | - | ABCC2 or ABCB11 or ABCG2 | 16714062, 17177112 Closed in the default model.
exit of pravastatin glucuronide into hepatic vein | pravastatin glucuronide [cytosol] => pravastatin glucuronide [extracellular] | several | - | - | 1680649, 11192473, 9804052, 16714062, 18563955 Closed in the default model.
formation of triol metabolite of pravastatin in hepatocytes | 2 H+ + 2 NADPH + 2 O2 + pravastatin => H2O2 + 2 NADP+ + triol metabolite of pravastatin | endoplasmic reticulum | 1.14.13.- | CYP3A4 | 9929499, 1680649, 9804052, 11192474 Closed in the default model.
TRIPVSitr | triol metabolite of pravastatin [endoplasmic reticulum] => triol metabolite of pravastatin [cytosol] | several | - | - | - Closed in the default model.
efflux of triol metabolite of pravastatin into bile | ATP [cytosol] + H2O [cytosol] + triol metabolite of pravastatin [cytosol] => ADP [cytosol] + H+ [cytosol] + Pi [cytosol] + triol metabolite of pravastatin [extracellular] | several | - | ABCC2 or ABCB11 or ABCG2 | 16714062, 17177112 Closed in the default model.
exit of triol metabolite of pravastatin into hepatic vein | triol metabolite of pravastatin [cytosol] => triol metabolite of pravastatin [extracellular] | several | - | - | 1680649, 11192473, 9804052, 16714062, 18563955 Closed in the default model.
efflux of simvastatin dihydroxy acid form into bile | ATP [cytosol] + H2O [cytosol] + simvastatin dihydroxy acid form [cytosol] => ADP [cytosol] + H+ [cytosol] + Pi [cytosol] + simvastatin dihydroxy acid form [extracellular] | several | - | ABCB1 | - Closed in the default model.
beta-glucuronidation of simvastatin-acyl-glucuronide to simvastatin dihydroxy acid form | H2O + simvastatin-acyl-glucuronide => glucuronate + H+ + simvastatin dihydroxy acid form | endoplasmic reticulum | 3.2.1.31 | GUSB | 11950779
glucuronidation of the open acid form of simvastatin | UDP-glucuronate + simvastatin dihydroxy acid form => UDP + simvastatin-acyl-glucuronide | endoplasmic reticulum | 2.4.1.17 | UGT1A1 or UGT1A3 | 11950779
spontaneous conversion of glucuronide to lactone form of simvastatin | simvastatin-acyl-glucuronide => glucuronate + simvastatin lactone form | endoplasmic reticulum | - | - | 11950779 Closed in the default model.
SMVitr | simvastatin lactone form [cytosol] <=> simvastatin lactone form [endoplasmic reticulum] | several | - | - | -
efflux of simvastatin dihydroxy acid form into hepatic vein | simvastatin dihydroxy acid form [cytosol] => simvastatin dihydroxy acid form [extracellular] | several | - | - | 1971563 Closed in the default model.
efflux of simvastatin by P-gp from the enterocytes into lumen | ATP [cytosol] + H2O [cytosol] + simvastatin lactone form [cytosol] => ADP [cytosol] + H+ [cytosol] + Pi [cytosol] + simvastatin lactone form [extracellular] | several | 3.6.3.44 | ABCB1 | 15616150 Closed in the default model.
uptake of simvastatin by enterocytes | simvastatin lactone form [extracellular] <=> simvastatin lactone form [cytosol] | several | - | - | 16714062
conversion of simvastatin pro-drug to active form | H2O + simvastatin lactone form => H+ + simvastatin dihydroxy acid form | cytosol | 3.1.1.2 | PON3 | 1976071, 9321523, 1971563, 11950779
conversion of open acid form to lactone form of simvastatin | ATP + simvastatin dihydroxy acid form => AMP + PPi + simvastatin lactone form | cytosol | - | - | 11950779
SMVACIDitr | simvastatin dihydroxy acid form [cytosol] => simvastatin dihydroxy acid form [endoplasmic reticulum] | several | - | - | - Closed in the default model.
uptake of simvastatin by hepatocytes | HCO3- [cytosol] + simvastatin lactone form [extracellular] => HCO3- [extracellular] + simvastatin lactone form [cytosol] | several | - | SLCO1B1 | 21245207, 19785645, 21942630 Closed in the default model.
uptake of tacrolimus by enterocytes | Tacrolimus [extracellular] => Tacrolimus [cytosol] | several | - | - | 12676880 Closed in the default model.
efflux of tacrolimus into intestinal lumen by P-gp | ATP [cytosol] + H2O [cytosol] + Tacrolimus [cytosol] => ADP [cytosol] + H+ [cytosol] + Pi [cytosol] + Tacrolimus [extracellular] | several | - | ABCB1 | - Closed in the default model.
TACRitr | Tacrolimus [cytosol] => Tacrolimus [endoplasmic reticulum] | several | - | - | - Closed in the default model.

Subsystem: Drug metabolism